One subsystem of output_orthofinder_from_HS (PaulineGHG/aucomana), a genome-scale metabolic model of an organism or community that the file does not name: 4 reactions and 4 genes.

- 2 ATP + 2 [corrinoid adenosyltranferase]-cob(I)inamide → 2 adenosylcobinamide + 2 triphosphate + 2 a in the cytosol. cob(I)yrinic acid a,c-diamide adenosyltransferase, encoded by (EC042_0748 and EC042_1395) or (EC042_2658).
- adenosylcobinamide + ATP → H+ + adenosyl-cobinamide phosphate + ADP in the cytosol. cobinamide kinase/cobinamide phosphate guanyltransferase, encoded by EC042_2231.
- H+ + adenosyl-cobinamide phosphate + GTP → adenosylcobinamide-GDP + diphosphate in the cytosol. cobinamide kinase/cobinamide phosphate guanyltransferase, encoded by EC042_2231.
- cob(II)inamide + a → [corrinoid adenosyltranferase]-cob(II)inamide in the cytosol. cob(I)yrinic acid a,c-diamide adenosyltransferase, encoded by (EC042_0748 and EC042_1395) or (EC042_2658).

Subsystem: adenosylcobinamide-GDP salvage from cobinamide I